oleate biosynthesis I (plants) in an organism or community that the file does not name
Subsystem of gapseq_com (YunliEricHsieh/IMIC), a genome-scale metabolic model of an organism or community that the file does not name. It holds 42 reactions and 44 genes.
The model file names no subsystems; reactions are grouped by the subsystem or pathway that their identifiers have in BiGG, VMH, KEGG or MetaCyc, so a group may be only a fragment of its pathway.

1. Dodecanoyl-[acyl-carrier-protein] hydrolase
   Dodecanoyl-ACP-c0 + H2O-c0 -> H+-c0 + ddca-c0 + ACP-c0  (c 8)
   Genes: HLX50_22555

2. fatty-acid--CoA ligase (Iso-C16:1)
   H+-c0 + PPi-c0 + AMP-c0 + Iso-C16-c0 -> ATP-c0 + CoA-c0 + Fatty acid (Iso-C16-c0  (c 8)
   Genes: HLX50_21315

3. Butanoate:CoA ligase (AMP-forming)
   ATP-c0 + Butyrate-c0 + CoA-c0 -> H+-c0 + PPi-c0 + Butyryl-CoA-c0 + AMP-c0  (c 8)
   Genes: HLX50_02140 or HLX50_04245 or HLX50_08315

4. fatty-acid--CoA ligase (anteiso-C17:1)
   H+-c0 + PPi-c0 + AMP-c0 + Anteiso-C17-c0 -> ATP-c0 + CoA-c0 + Fatty acid (Anteiso-C17-c0  (c 8)
   Genes: HLX50_02045

5. Palmitate:CoA ligase (AMP-forming)
   Palmitate-c0 + ATP-c0 + CoA-c0 -> H+-c0 + PPi-c0 + Palmitoyl-CoA-c0 + AMP-c0  (c 8)
   Genes: HLX50_05355 or HLX50_09775 or HLX50_10420 or HLX50_18945 or HLX50_19225

6. fatty-acid--CoA ligase (Iso-C17:1)
   H+-c0 + PPi-c0 + AMP-c0 + Iso-C17-c0 -> ATP-c0 + CoA-c0 + Fatty acid (Iso-C17-c0  (c 8)
   Genes: HLX50_09390

7. FACOAL140(ISO)
   ATP-c0 + CoA-c0 + fa1-c0 -> PPi-c0 + AMP-c0 + fa1coa-c0  (c 8)
   Genes: HLX50_01035 or HLX50_03260 or HLX50_03455 or HLX50_14990 or HLX50_20295 or HLX50_22670 or HLX50_20085 or HLX50_22525

8. FACOAL150(anteiso)
   ATP-c0 + CoA-c0 + fa4-c0 -> PPi-c0 + AMP-c0 + fa4coa-c0  (c 8)
   Genes: HLX50_01035 or HLX50_03260 or HLX50_03455 or HLX50_14990 or HLX50_20295 or HLX50_22670 or HLX50_10105

9. FACOAL150(ISO)
   ATP-c0 + CoA-c0 + fa3-c0 -> PPi-c0 + AMP-c0 + fa3coa-c0  (c 8)
   Genes: HLX50_01035 or HLX50_03260 or HLX50_03455 or HLX50_14990 or HLX50_20295 or HLX50_22670 or HLX50_10105

10. FACOAL160(ISO)
   ATP-c0 + CoA-c0 + fa6-c0 -> PPi-c0 + AMP-c0 + fa6coa-c0  (c 8)
   Genes: HLX50_01035 or HLX50_03260 or HLX50_03455 or HLX50_14990 or HLX50_20295 or HLX50_22670 or HLX50_10105

11. FACOAL170(anteiso)
   ATP-c0 + CoA-c0 + fa12-c0 -> PPi-c0 + AMP-c0 + fa12coa-c0  (c 8)
   Genes: HLX50_01035 or HLX50_03260 or HLX50_03455 or HLX50_14990 or HLX50_20295 or HLX50_22670 or HLX50_10105

12. FACOAL170(ISO)
   ATP-c0 + CoA-c0 + fa11-c0 -> PPi-c0 + AMP-c0 + fa11coa-c0  (c 8)
   Genes: HLX50_01035 or HLX50_03260 or HLX50_03455 or HLX50_14990 or HLX50_20295 or HLX50_22670 or HLX50_10105

13. acyl-coenzyme A ligase
   ATP-c0 + Myristic acid-c0 + CoA-c0 -> H+-c0 + PPi-c0 + Myristoyl-CoA-c0 + AMP-c0  (c 8)
   Genes: HLX50_00875

14. fatty-acid-CoA ligase (decanoate transport via vectoral Co-A coupling)
   ATP-c0 [c 8] + CoA-c0 [c 8] + H+-e0 [extracellular space] + Decanoate-e0 [extracellular space] -> 2 H+-c0 [c 8] + Decanoyl-CoA-c0 [c 8] + PPi-c0 [c 8] + AMP-c0 [c 8]
   Genes: HLX50_10900

15. fatty-acid-CoA ligase (dodecanoate transport via vectoral Co-A coupling)
   ATP-c0 [c 8] + CoA-c0 [c 8] + H+-e0 [extracellular space] + ddca-e0 [extracellular space] -> 2 H+-c0 [c 8] + PPi-c0 [c 8] + Lauroyl-CoA-c0 [c 8] + AMP-c0 [c 8]
   Genes: HLX50_00170

16. fatty-acid-CoA ligase (tetradecanoate transport via vectoral Co-A coupling)
   ATP-c0 [c 8] + CoA-c0 [c 8] + H+-e0 [extracellular space] + Myristic acid-e0 [extracellular space] -> 2 H+-c0 [c 8] + PPi-c0 [c 8] + Myristoyl-CoA-c0 [c 8] + AMP-c0 [c 8]
   Genes: HLX50_12195

17. fatty-acid-CoA ligase (tetradecenoate transport via vectoral Co-A coupling)
   ATP-c0 [c 8] + CoA-c0 [c 8] + H+-e0 [extracellular space] + tetradecenoate-e0 [extracellular space] -> H+-c0 [c 8] + PPi-c0 [c 8] + AMP-c0 [c 8] + Tetradecenoyl-CoA-c0 [c 8]
   Genes: HLX50_09545

18. fatty-acid-CoA ligase (hexadecanoate transport via vectoral Co-A coupling)
   ATP-c0 [c 8] + CoA-c0 [c 8] + H+-e0 [extracellular space] + Palmitate-e0 [extracellular space] -> 2 H+-c0 [c 8] + PPi-c0 [c 8] + Palmitoyl-CoA-c0 [c 8] + AMP-c0 [c 8]
   Genes: HLX50_12035

19. fatty-acid-CoA ligase (hexadecenoate transport via vectoral Co-A coupling)
   ATP-c0 [c 8] + CoA-c0 [c 8] + H+-e0 [extracellular space] + hexadecenoate-e0 [extracellular space] -> H+-c0 [c 8] + PPi-c0 [c 8] + Hexadecenoyl-CoA-c0 [c 8] + AMP-c0 [c 8]
   Genes: HLX50_07235

20. fatty-acid-CoA ligase (octadecanoate transport via vectoral Co-A coupling)
   ATP-c0 [c 8] + CoA-c0 [c 8] + H+-e0 [extracellular space] + ocdca-e0 [extracellular space] -> 2 H+-c0 [c 8] + PPi-c0 [c 8] + strcoa-c0 [c 8] + AMP-c0 [c 8]
   Genes: HLX50_12750 or HLX50_12775

21. fatty-acid-CoA ligase (octadecenoate transport via vectoral Co-A coupling)
   ATP-c0 [c 8] + CoA-c0 [c 8] + H+-e0 [extracellular space] + octadecenoate-e0 [extracellular space] -> H+-c0 [c 8] + PPi-c0 [c 8] + 2 Oleoyl-CoA-c0 [c 8] + AMP-c0 [c 8]
   Genes: HLX50_12750 or HLX50_12775

22. fatty-acid-CoA ligase (hexanoate transport via vectoral Co-A coupling)
   ATP-c0 [c 8] + CoA-c0 [c 8] + H+-e0 [extracellular space] + Hexanoate-e0 [extracellular space] -> 2 H+-c0 [c 8] + PPi-c0 [c 8] + Hexanoyl-CoA-c0 [c 8] + AMP-c0 [c 8]
   Genes: HLX50_19340

23. fatty-acid-CoA ligase (octanoate transport via vectoral Co-A coupling)
   ATP-c0 [c 8] + CoA-c0 [c 8] + H+-e0 [extracellular space] + octanoate-e0 [extracellular space] -> 2 H+-c0 [c 8] + Octanoyl-CoA-c0 [c 8] + PPi-c0 [c 8] + AMP-c0 [c 8]
   Genes: HLX50_06835

24. octanoyl-CoA ligase
   ATP-c0 + CoA-c0 + octanoate-c0 -> H+-c0 + Octanoyl-CoA-c0 + PPi-c0 + AMP-c0  (c 8)
   Genes: HLX50_05355 or HLX50_09775 or HLX50_10420 or HLX50_18945 or HLX50_19225

25. fatty-acid--CoA ligase (octadecynoate)
   ATP-c0 + octadecynoate-c0 + CoA-c0 -> PPi-c0 + AMP-c0 + Octadecynoyl-CoA-c0  (c 8)
   Genes: HLX50_05355 or HLX50_09775 or HLX50_10420 or HLX50_18945 or HLX50_19225

26. acyl-coenzyme A ligase
   ocdca-c0 + ATP-c0 + CoA-c0 -> H+-c0 + PPi-c0 + strcoa-c0 + AMP-c0  (c 8)
   Genes: HLX50_05355 or HLX50_09775 or HLX50_10420 or HLX50_18945 or HLX50_19225

27. acyl-coenzyme A ligase
   ATP-c0 + ddca-c0 + CoA-c0 -> H+-c0 + PPi-c0 + Lauroyl-CoA-c0 + AMP-c0  (c 8)
   Genes: HLX50_05355 or HLX50_09775 or HLX50_10420 or HLX50_18945 or HLX50_19225

28. RXN-13614.c
   Decanoate-c0 + ATP-c0 + CoA-c0 -> H+-c0 + Decanoyl-CoA-c0 + PPi-c0 + AMP-c0  (c 8)
   Genes: HLX50_05355 or HLX50_09775 or HLX50_10420 or HLX50_18945 or HLX50_19225

29. fatty-acid--CoA ligase (Iso-C16:1)
   ATP-c0 + CoA-c0 + Fatty acid (Iso-C16-c0 -> H+-c0 + PPi-c0 + AMP-c0 + Iso-C16-c0  (c 8)
   Genes: HLX50_07270

30. fatty-acid--CoA ligase (anteiso-C17:1)
   ATP-c0 + CoA-c0 + Fatty acid (Anteiso-C17-c0 -> H+-c0 + PPi-c0 + AMP-c0 + Anteiso-C17-c0  (c 8)
   Genes: HLX50_07270

31. fatty-acid--CoA ligase (Iso-C17:1)
   ATP-c0 + CoA-c0 + Fatty acid (Iso-C17-c0 -> H+-c0 + PPi-c0 + AMP-c0 + Iso-C17-c0  (c 8)
   Genes: HLX50_07270

32. fatty-acid--CoA ligase (Iso-C14:0)
   ATP-c0 + CoA-c0 + fa1-c0 -> PPi-c0 + AMP-c0 + Iso-C14-c0  (c 8)
   Genes: HLX50_10455

33. fatty-acid--CoA ligase (anteiso-C15:0)
   ATP-c0 + CoA-c0 + fa4-c0 -> PPi-c0 + AMP-c0 + Anteiso-C15-c0  (c 8)
   Genes: HLX50_22555

34. fatty-acid--CoA ligase (Iso-C15:0)
   ATP-c0 + CoA-c0 + fa3-c0 -> PPi-c0 + AMP-c0 + Iso-C15-c0  (c 8)
   Genes: HLX50_21030

35. fatty-acid--CoA ligase (Iso-C16:0)
   ATP-c0 + CoA-c0 + fa6-c0 -> PPi-c0 + AMP-c0 + Iso-C16-c0  (c 8)
   Genes: HLX50_08245

36. fatty-acid--CoA ligase (Iso-C17:0)
   ATP-c0 + CoA-c0 + fa11-c0 -> PPi-c0 + AMP-c0 + Iso-C17-c0  (c 8)
   Genes: HLX50_04185 or HLX50_19545

37. RXN-9644.c
   Oleate-c0 + ATP-c0 + CoA-c0 -> H+-c0 + PPi-c0 + 2 Oleoyl-CoA-c0 + AMP-c0  (c 8)
   Genes: HLX50_09390

38. R08158
   Decanoyl-ACP-c0 + H2O-c0 -> H+-c0 + Decanoate-c0 + ACP-c0  (c 8)
   Genes: HLX50_19505

39. R08159
   Myristoyl-ACP-c0 + H2O-c0 -> H+-c0 + Myristic acid-c0 + ACP-c0  (c 8)
   Genes: HLX50_19455 or HLX50_22075

40. R08157
   Octanoyl-ACP-c0 + H2O-c0 -> H+-c0 + octanoate-c0 + ACP-c0  (c 8)
   Genes: HLX50_02960 or HLX50_04960 or HLX50_10990

41. R08163
   Octadecanoyl-ACP-c0 + H2O-c0 -> H+-c0 + ocdca-c0 + ACP-c0  (c 8)
   Genes: HLX50_05355 or HLX50_09775 or HLX50_10420 or HLX50_18945 or HLX50_19225

42. RXN-9548.d
   H2O-c0 + Stearoyl-[acyl-carrier protein]-c0 -> H+-c0 + ocdca-c0 + ACP-c0  (c 8)
   Genes: HLX50_07270